A KEGG organism pathway
Organism: Polaribacter sp. ALD11 (Prokaryotes > Bacteria > Bacteroidota > Polaribacter)
Projected from a reference pathway through KEGG orthologs, so not all of it need apply to this organism.
Only part of this genome's gene assignments is listed here.

Genes:
- secA (CW731_04355): preprotein translocase subunit SecA [K03070; EC 7.4.2.8]
- secG (CW731_12910): preprotein translocase subunit SecG [K03075]
- CW731_04115: signal recognition particle protein [K03106; EC 3.6.5.4]
- CW731_05970: signal recognition particle-docking protein FtsY [K03110]
- tatC (CW731_03400): sec-independent protein translocase protein TatC [K03118]
- yajC (CW731_01110): preprotein translocase subunit YajC [K03210]

This pathway is Bacterial secretion system - Polaribacter sp. ALD11.
KEGG pathway poa03070
Class: Environmental Information Processing > Membrane transport

Gram-negative bacteria secrete a wide range of proteins whose functions include biogenesis of organelles, such as pilli and flagella, nutrient acquisition, virulence, and efflux of drugs and other toxins. Six distinct secretion systems have been shown to mediate protein export through the inner and outer membranes of Gram-negative bacteria. These pathways are highly conserved throughout the Gram-negative bacterial species. In Gram-positive bacteria, secreted proteins are commonly translocated across the single membrane by the Sec pathway or the two-arginine (Tat) pathway.
